Exchange and demand reactions in Ruminococcus sp. CAG:563 (metagenomic species pangenome msp_0708)
Subsystem of Gut microbiome atlas model msp_0708, a genome-scale metabolic model of Ruminococcus sp. CAG:563 (metagenomic species pangenome msp_0708). It holds 137 reactions.

Boundary reactions, boundary, both ways: Cl-; Cu2+; Mg; Ca2+; H2O; H2; Fe2+; fe3; L-Alanine; L-Arginine; L-Asparagine; L-Aspartate; L-Cysteine; L-Glutamate; L-Glutamine; L-Histidine; L-Isoleucine; L-Leucine; L-Lysine; L-Methionine; L-Phenylalanine; L-Threonine; L-Tryptophan; L-Tyrosine; L-Valine; Glycine; L-Proline; Mn2+; Co2+; Folate; H+; Zn2+; L-Serine.
Boundary reactions, boundary, enters the system: Sulfate; Nitrite; Phosphate; D-Glucose; Adenosine; AMP; Deoxyadenosine; Deoxycytidine; D-Ribose; Heme; HYXN; Inosine; LACT; L-Arabinose; Maltose; Niacin; Pyridoxal; Riboflavin; Sucrose; Thymidine; Thyminose; Uracil; Uridine; D-Arabinose; PAN; D-Fructose; D-Mannose; L-Rhamnose; beta D-Galactose; Starch; Melibiose.
Boundary reactions, boundary, leaves the system: NH3; Biomass; Butyrate; D-Lactate; Ethanol; Formate; L-Lactate; Propionate; CO2; Acetate; Succinate; H2S; Acetaldehyde; Choline; Acetoacetate; Formaldehyde; Fumarate; indol; Isovaleric acid.
Boundary reactions, boundary, closed by default: O2; Amylotriose; BIOT; Cytidine; Cytosine; D-Alanine; Deoxyguanosine; Deoxyinosine; Deoxyuridine; GLUM; Glycerol; GSH; Guanine; Homocysteine; L-Inositol; Ornithine; PPi; XAN; 5'-Deoxyadenosine; BET; Citrate; Cys-Gly; Glycolaldehyde; Maltohexaose; Methanol; N-Acetyl-D-glucosamine; PM; Putrescine; Sorbitol; Spermidine; Taurine; Thiamin; TRHL; Oxidized glutathione; Adenine; Nicotinamide; D-Glutamate; N-Acetyl-D-mannosamine; Siroheme; Selenate; Menaquinone 7; 2-Demethylmenaquinone 8; Menaquinone 8; Ubiquinone-8; ABEE; Neu5Ac; Nicotinamide ribonucleotide; 1,2-Diacyl-sn-glycerol dioctadecanoyl; L-Fucose; Arabinan; Amylose; Melitose; H2O2; Sulfite.